One subsystem of iCTH775 (maranasgroup/iCTH669), a genome-scale metabolic model of an organism or community that the file does not name: 8 reactions and 15 genes.
The model file names no subsystems; reactions are grouped by the subsystem or pathway that their identifiers have in BiGG, VMH, KEGG or MetaCyc, so a group may be only a fragment of its pathway.

- L Asparagine e [extracellular space] + ATP_c [cytosol] + H2O_c [cytosol] <=> L Asparagine c [cytosol] + H plus c [cytosol] + Phosphate_c [cytosol] + ADP_c [cytosol]. L asparagine reversible transport via abc system, encoded by CLO1313_RS04075_CDS_1 and CLO1313_RS04085_CDS_1 and CLO1313_RS15005_CDS_1 and CLO1313_RS15010_CDS_1.
- Glycine_e [extracellular space] + ATP_c [cytosol] + H2O_c [cytosol] <=> Glycine_c [cytosol] + Phosphate_c [cytosol] + ADP_c [cytosol] + H plus c [cytosol]. L glycine reversible transport via abc system, encoded by CLO1313_RS07445_CDS_1 and CLO1313_RS07450_CDS_1 and CLO1313_RS07455_CDS_1.
- ATP_c [cytosol] + H2O_c [cytosol] + L Threonine e [extracellular space] <=> ADP_c [cytosol] + H plus c [cytosol] + L Threonine c [cytosol] + Phosphate_c [cytosol]. polar amino acid transport system via abc system (threonine) (EC 7.4.2.1), encoded by GenBank_diguanylate_cyclase/phosphodiesterase_with_PAS/PAC_sensors and GenBank_ABC_transporter_related_protein_1456 and GenBank_polar_amino_acid_ABC_transporter_inner_membrane_subunit_1457 and GenBank_extracellular_solute__binding_protein_family_3_1458 and GenBank_extracellular_solute__binding_protein_family_3_2982.
- ATP_c [cytosol] + H2O_c [cytosol] + L Tyrosine e [extracellular space] <=> ADP_c [cytosol] + H plus c [cytosol] + L Tyrosine c [cytosol] + Phosphate_c [cytosol]. polar amino acid transport system via abc system (tyrosine) (EC 7.4.2.1), encoded by GenBank_diguanylate_cyclase/phosphodiesterase_with_PAS/PAC_sensors and GenBank_ABC_transporter_related_protein_1456 and GenBank_polar_amino_acid_ABC_transporter_inner_membrane_subunit_1457 and GenBank_extracellular_solute__binding_protein_family_3_1458 and GenBank_extracellular_solute__binding_protein_family_3_2982.
- ATP_c [cytosol] + H2O_c [cytosol] + L Serine e [extracellular space] <=> ADP_c [cytosol] + H plus c [cytosol] + L Serine c [cytosol] + Phosphate_c [cytosol]. polar amino acid transport system via abc system (serine) (EC 7.4.2.1), encoded by GenBank_diguanylate_cyclase/phosphodiesterase_with_PAS/PAC_sensors and GenBank_ABC_transporter_related_protein_1456 and GenBank_polar_amino_acid_ABC_transporter_inner_membrane_subunit_1457 and GenBank_extracellular_solute__binding_protein_family_3_1458 and GenBank_extracellular_solute__binding_protein_family_3_2982.
- ATP_c [cytosol] + H2O_c [cytosol] + L Tryptophan e [extracellular space] <=> ADP_c [cytosol] + H plus c [cytosol] + L Tryptophan c [cytosol] + Phosphate_c [cytosol]. polar amino acid transport system via abc system (tryptophan) (EC 7.4.2.1), encoded by GenBank_diguanylate_cyclase/phosphodiesterase_with_PAS/PAC_sensors and GenBank_ABC_transporter_related_protein_1456 and GenBank_polar_amino_acid_ABC_transporter_inner_membrane_subunit_1457 and GenBank_extracellular_solute__binding_protein_family_3_1458 and GenBank_extracellular_solute__binding_protein_family_3_2982.
- ATP_c [cytosol] + H2O_c [cytosol] + L Arginine e [extracellular space] <=> ADP_c [cytosol] + H plus c [cytosol] + L Arginine c [cytosol] + Phosphate_c [cytosol]. arginine/lysine/histidine transporter system via abc system (arginine) (EC 7.4.2.1), encoded by GenBank_extracellular_solute__binding_protein_family_3_2278 and GenBank_polar_amino_acid_ABC_transporter_inner_membrane_subunit_2279 and GenBank_ABC_transporter_related_protein_2280.
- ATP_c [cytosol] + H2O_c [cytosol] + L Lysine e [extracellular space] <=> ADP_c [cytosol] + H plus c [cytosol] + L Lysine c [cytosol] + Phosphate_c [cytosol]. arginine/lysine/histidine transporter system via abc system (lysine) (EC 7.4.2.1), encoded by GenBank_extracellular_solute__binding_protein_family_3_2278 and GenBank_polar_amino_acid_ABC_transporter_inner_membrane_subunit_2279 and GenBank_ABC_transporter_related_protein_2280.

Genes: CLO1313_RS04075_CDS_1, CLO1313_RS04085_CDS_1, CLO1313_RS15005_CDS_1, CLO1313_RS15010_CDS_1, CLO1313_RS07445_CDS_1, CLO1313_RS07450_CDS_1, CLO1313_RS07455_CDS_1, GenBank_diguanylate_cyclase/phosphodiesterase_with_PAS/PAC_sensors, GenBank_ABC_transporter_related_protein_1456, GenBank_polar_amino_acid_ABC_transporter_inner_membrane_subunit_1457, GenBank_extracellular_solute__binding_protein_family_3_1458, GenBank_extracellular_solute__binding_protein_family_3_2982, GenBank_extracellular_solute__binding_protein_family_3_2278, GenBank_polar_amino_acid_ABC_transporter_inner_membrane_subunit_2279, GenBank_ABC_transporter_related_protein_2280

Subsystem: ATP-driven transport